Achromobacter xylosoxidans EHA_G1407 (cristalzucsd/Achromobacter_xylosoxidans): Tyrosine metabolism
Organism: Achromobacter xylosoxidans
4 reactions and 4 genes.
The model file names no subsystems; reactions are grouped by the subsystem or pathway that their identifiers have in BiGG, VMH, KEGG or MetaCyc, so a group may be only a fragment of its pathway.

- 3-(4-Hydroxyphenyl)pyruvate + O2 => CO2 + Homogentisate in the cytoplasm. 4 Hydroxyphenylpyruvateoxygen oxidoreductase (EC 1.13.11.27), encoded by fig|222.368.peg.2230.
- O2 + Homogentisate => H+ + 4 Maleylacetoacetate in the cytoplasm. Homogentisateoxygen 1 2 oxidoreductase decyclizing (EC 1.13.11.5), encoded by fig|222.368.peg.1251 or fig|222.368.peg.1251.
- 4 Maleylacetoacetate => 4 Fumarylacetoacetate in the cytoplasm. Maleylacetoacetate isomerase (EC 5.2.1.2), encoded by fig|222.368.peg.4465.
- H2O + 4 Fumarylacetoacetate => H+ + Acetoacetate + Fumarate in the cytoplasm. Fumarylacetoacetase (EC 3.7.1.2), encoded by fig|222.368.peg.1252.

Genes: fig|222.368.peg.2230, fig|222.368.peg.1251, fig|222.368.peg.4465, fig|222.368.peg.1252